Path2Models BMID000000141527: Cysteine and methionine metabolism
Organism: Clostridiales genomosp. BVAB3 (strain UPII9-5)
13 reactions and 12 genes.
The model assigns no subsystems; reactions are grouped by the KEGG pathway of their KEGG reaction, so a group may be only a fragment of its pathway. Arrows are two-way because the pipeline did not curate directions.

reaction | equation | compartment | EC | gene rule | PMID
ATP:L-aspartate 4-phosphotransferase | ATP + L-aspartate(1-) <=> 4-phosphonato-L-aspartic acid(2-) + ADP | intracellular | 2.7.2.4 | HMPREF0868_0971 | -
L-Aspartate-4-semialdehyde:NADP+ oxidoreductase (phosphorylating) | H(+) + 4-phosphonato-L-aspartic acid(2-) + NADPH <=> L-aspartate 4-semialdehyde + NADP(+) + phosphate | intracellular | 1.2.1.11 | HMPREF0868_0888 | -
Methylthioadenosine methylthioribohydrolase | adenine + 5-S-methyl-5-thio-alpha-D-ribofuranose <=> 5'-S-methyl-5'-thioadenosine + H2O | intracellular | 3.2.2.16, 3.2.2.9 | HMPREF0868_1159 | -
S-adenosylmethioninamine:putrescine 3-aminopropyltransferase | H(+) + spermidine(3+) + 5'-S-methyl-5'-thioadenosine <=> putrescine + S-adenosylmethioninaminium | intracellular | 2.5.1.16 | HMPREF0868_0007 | -
S-adenosyl-L-methionine carboxy-lyase [(5-deoxy-5-adenosyl)(3-aminopropyl)methylsulfonium-forming] | H(+) + S-adenosyl-L-methionine <=> CO(2) + S-adenosylmethioninaminium | intracellular | 4.1.1.50 | HMPREF0868_0003 | -
S-adenosylmethioninamine:spermidine 3-aminopropyltransferase | H(+) + 5'-S-methyl-5'-thioadenosine + spermine(4+) <=> spermidine(3+) + S-adenosylmethioninaminium | intracellular | 2.5.1.16, 2.5.1.22 | HMPREF0868_0007 | -
L-cystathionine L-homocysteine-lyase (deaminating; pyruvate-forming) | H2O + L-cystathionine dizwitterion <=> homocysteine zwitterion + NH4(+) + pyruvate | intracellular | 4.4.1.8 | HMPREF0868_0214 or HMPREF0868_0274 or HMPREF0868_0575 | -
L-Cystine L-Cysteine-lyase (deaminating) | H2O + L-cystine zwitterion <=> NH4(+) + pyruvate + 3-disulfanyl-L-alanine zwitterion | intracellular | 4.4.1.1, 4.4.1.8 | HMPREF0868_0214 or HMPREF0868_0274 or HMPREF0868_0575 | -
L-Cysteine hydrogen-sulfide-lyase (deaminating; pyruvate-forming) | H2O + L-cysteine zwitterion <=> H(+) + NH4(+) + pyruvate + hydrogen sulfide | intracellular | 4.1.99.1, 4.4.1.1, 4.4.1.8 | HMPREF0868_0214 or HMPREF0868_0274 or HMPREF0868_0575 | -
ATP:L-methionine S-adenosyltransferase | H2O + ATP + L-methionine zwitterion <=> diphosphate(3-) + S-adenosyl-L-methionine + phosphate | intracellular | 2.5.1.6 | HMPREF0868_0740 | -
S-Adenosyl-L-homocysteine homocysteinylribohydrolase | adenine + S-(5-deoxy-D-ribos-5-yl)-L-homocysteine zwitterion <=> S-adenosyl-L-homocysteine + H2O | intracellular | 3.2.2.9 | HMPREF0868_1159 | -
L-Serine hydro-lyase | 2-aminoacrylic acid + H2O <=> L-serine | intracellular | 4.3.1.17 | HMPREF0868_0578 or HMPREF0868_0579 | -
3-Mercaptolactate:NAD+ oxidoreductase | H(+) + NADH(2-) + 3-mercaptopyruvate <=> NAD(+) + 3-Mercaptolactate | intracellular | 1.1.1.27 | HMPREF0868_0218 | -

Genes: HMPREF0868_0971, HMPREF0868_0888, HMPREF0868_1159, HMPREF0868_0007, HMPREF0868_0003, HMPREF0868_0214, HMPREF0868_0274, HMPREF0868_0575, HMPREF0868_0740, HMPREF0868_0578, HMPREF0868_0579, HMPREF0868_0218